Path2Models BMID000000141728: Alanine, aspartate and glutamate metabolism
Organism: Methanosphaerula palustris (strain ATCC BAA-1556 / DSM 19958 / E1-9c)
21 reactions and 35 genes.
The model assigns no subsystems; reactions are grouped by the KEGG pathway of their KEGG reaction, so a group may be only a fragment of its pathway. Arrows are two-way because the pipeline did not curate directions.

1. 5-phosphoribosylamine:diphosphate phospho-alpha-D-ribosyltransferase (glutamate-amidating), EC 2.4.2.14
   H2O + L-glutamine zwitterion + 5-phosphoribosyl diphosphate <-> diphosphate(3-) + 5-phosphonato-D-ribosylaminium(1-) + L-glutamate  (intracellular)
   Genes: purF [Mpal_0394] or MetaCyc_GI2F_403_MONOMER
   KEGG R01072

2. hydrogen-carbonate:L-glutamine amido-ligase (ADP-forming, carbamate-phosphorylating), EC 6.3.5.5
   H2O + 2 ATP + L-glutamine zwitterion + bicarbonate <-> 2 H(+) + carbamoyl phosphate(2-) + 2 ADP + L-glutamate + phosphate  (intracellular)
   Genes: carA [Mpal_2318] or carB [Mpal_2319] or MetaCyc_GI2F_2377_MONOMER or MetaCyc_GI2F_2378_MONOMER
   KEGG R00575

3. carbamoyl-phosphate:L-aspartate carbamoyltransferase, EC 2.1.3.2
   H(+) + N-carbamoyl-L-aspartate(2-) + phosphate <-> carbamoyl phosphate(2-) + L-aspartate(1-)  (intracellular)
   Genes: pyrB [Mpal_2536] or pyrI [Mpal_2537] or MetaCyc_GI2F_2598_MONOMER or MetaCyc_GI2F_2597_MONOMER
   KEGG R01397

4. IMP:L-aspartate ligase (GDP-forming), EC 6.3.4.4
   H(+) + IMP(2-) + L-aspartate(1-) + GTP <-> 2 H(+) + GDP(2-) + N(6)-(1,2-dicarboxylatoethyl)-AMP(4-) + phosphate  (intracellular)
   Genes: MPAL_RS11160 [Mpal_2232] or MetaCyc_GI2F_2290_MONOMER
   KEGG R01135

5. N6-(1,2-dicarboxyethyl)AMP AMP-lyase (fumarate-forming), EC 4.3.2.2
   AMP + fumarate(2-) <-> N(6)-(1,2-dicarboxylatoethyl)-AMP(4-)  (intracellular)
   Genes: purB [Mpal_1701] or MetaCyc_GI2F_1746_MONOMER
   KEGG R01083

6. L-aspartate:L-glutamine amido-ligase (AMP-forming), EC 6.3.5.4
   H2O + ATP + L-glutamine zwitterion + L-aspartate(1-) <-> H(+) + diphosphate(3-) + AMP + L-asparagine zwitterion + L-glutamate  (intracellular)
   Genes: asnB [Mpal_0838] or MPAL_RS06495 [Mpal_1295] or gltA [Mpal_1828] or MetaCyc_GI2F_863_MONOMER or MetaCyc_GI2F_1333_MONOMER
   KEGG R00578

7. L-aspartate:ammonia ligase (AMP-forming), EC 6.3.1.1, 6.3.5.4
   H(+) + diphosphate(3-) + AMP + L-asparagine zwitterion <-> NH4(+) + ATP + L-aspartate(1-)  (intracellular)
   Genes: asnB [Mpal_0838] or MPAL_RS06495 [Mpal_1295] or MetaCyc_GI2F_863_MONOMER or MetaCyc_GI2F_1333_MONOMER
   KEGG R00483

8. L-Aspartate:2-oxoglutarate aminotransferase, EC 2.6.1.1
   oxaloacetate + L-glutamate <-> 2-oxoglutarate + L-aspartate(1-)  (intracellular)
   Genes: MPAL_RS02140 [Mpal_0421] or MPAL_RS12035 [Mpal_2410] or MetaCyc_GI2F_430_MONOMER
   KEGG R00355

9. L-Glutamate:NADP+ oxidoreductase (transaminating), EC 1.4.1.13
   H(+) + 2-oxoglutarate + L-glutamine zwitterion + NADPH <-> NADP(+) + 2 L-glutamate  (intracellular)
   Genes: gltA [Mpal_1828] or MPAL_RS02140 [Mpal_0421] or MPAL_RS12035 [Mpal_2410] or asnB [Mpal_0838] or MPAL_RS06495 [Mpal_1295] or MetaCyc_GI2F_1876_MONOMER or MetaCyc_GI2F_2777_MONOMER
   KEGG R00114

10. L-glutamate:NAD+ oxidoreductase (transaminating), EC 1.4.1.14
   H(+) + NADH(2-) + 2-oxoglutarate + L-glutamine zwitterion <-> NAD(+) + 2 L-glutamate  (intracellular)
   Genes: gltA [Mpal_1828] or MPAL_RS02140 [Mpal_0421] or MPAL_RS12035 [Mpal_2410] or asnB [Mpal_0838] or MPAL_RS06495 [Mpal_1295] or MetaCyc_GI2F_1876_MONOMER
   KEGG R00093

11. L-Glutamate:ammonia ligase (ADP-forming), EC 6.3.1.2
   H(+) + L-glutamine zwitterion + ADP + phosphate <-> NH4(+) + ATP + L-glutamate  (intracellular)
   Genes: glnA [Mpal_2711] or MetaCyc_GI2F_2779_MONOMER
   KEGG R00253

12. L-glutamine:D-fructose-6-phosphate isomerase (deaminating), EC 2.6.1.16
   L-glutamine zwitterion + beta-D-fructofuranose 6-phosphate(2-) <-> 2-ammonio-2-deoxy-D-glucopyranose 6-phosphate(1-) + L-glutamate  (intracellular)
   Genes: glmS [Mpal_0312] or MetaCyc_GI2F_317_MONOMER
   KEGG R00768

13. L-Glutamine amidohydrolase, EC 1.4.1.13, 1.4.7.1, 3.5.1.2, 3.5.1.38, 4.3.3.6, 6.3.5.4, 6.3.5.5
   H2O + L-glutamine zwitterion <-> NH4(+) + L-glutamate  (intracellular)
   Genes: glnA [Mpal_2711] or MetaCyc_GI2F_863_MONOMER or MetaCyc_GI2F_1262_MONOMER or MetaCyc_GI2F_1333_MONOMER or MetaCyc_GI2F_1876_MONOMER or MetaCyc_GI2F_2286_MONOMER or MetaCyc_GI2F_2377_MONOMER or MetaCyc_GI2F_2378_MONOMER or MetaCyc_GI2F_2777_MONOMER
   KEGG R00256

14. L-glutamate:NAD+ oxidoreductase (deaminating), EC 1.4.1.2, 1.4.1.3, 1.4.1.4
   H2O + NAD(+) + L-glutamate <-> H(+) + NADH(2-) + NH4(+) + 2-oxoglutarate  (intracellular)
   Genes: MPAL_RS02140 [Mpal_0421] or gltA [Mpal_1828] or MPAL_RS12035 [Mpal_2410]
   KEGG R00243

15. L-Glutamate:NADP+ oxidoreductase (deaminating), EC 1.4.1.13, 1.4.1.2, 1.4.1.3, 1.4.1.4
   H2O + NADP(+) + L-glutamate <-> H(+) + NH4(+) + 2-oxoglutarate + NADPH  (intracellular)
   Genes: MPAL_RS02140 [Mpal_0421] or gltA [Mpal_1828] or MPAL_RS12035 [Mpal_2410] or MetaCyc_GI2F_1876_MONOMER or MetaCyc_GI2F_2777_MONOMER
   KEGG R00248

16. L-Alanine:2-oxoglutarate aminotransferase, EC 2.6.1.2
   pyruvate + L-glutamate <-> 2-oxoglutarate + L-alanine zwitterion  (intracellular)
   Genes: MPAL_RS02140 [Mpal_0421] or MPAL_RS12035 [Mpal_2410]
   KEGG R00258

17. L-Alanine:glyoxylate aminotransferase, EC 2.6.1.44
   pyruvate + glycine <-> L-alanine zwitterion + glyoxylate  (intracellular)
   Genes: MetaCyc_GI2F_427_MONOMER
   KEGG R00369

18. L-Asparagine amidohydrolase, EC 3.5.1.1, 3.5.1.38, 3.5.5.4
   NH4(+) + L-aspartate(1-) <-> L-asparagine zwitterion + H2O  (intracellular)
   Genes: asnB [Mpal_0838] or MPAL_RS06495 [Mpal_1295]
   KEGG R00485

19. Carbon-dioxide:ammonia ligase (ADP-forming,carbamate-phosphorylating), EC 6.3.4.16
   3 H(+) + carbamoyl phosphate(2-) + 2 ADP + phosphate <-> CO(2) + NH4(+) + H2O + 2 ATP  (intracellular)
   Genes: MetaCyc_GI2F_2377_MONOMER or MetaCyc_GI2F_2378_MONOMER
   KEGG R00149

20. L-Citrulline:L-aspartate ligase (AMP-forming), EC 6.3.4.5
   H(+) + diphosphate(3-) + AMP + (N(omega)-L-arginino)succinate(1-) <-> L-citrulline zwitterion + ATP + L-aspartate(1-)  (intracellular)
   Genes: MPAL_RS11580 [Mpal_2320] or MetaCyc_GI2F_2379_MONOMER
   KEGG R01954

21. 2-(Nomega-L-arginino)succinate arginine-lyase (fumarate-forming), EC 4.3.2.1
   L-argininium(1+) + fumarate(2-) <-> (N(omega)-L-arginino)succinate(1-)  (intracellular)
   Genes: argH [Mpal_1078] or MetaCyc_GI2F_1105_MONOMER
   KEGG R01086

Genes: purF, MetaCyc_GI2F_403_MONOMER, purB, MetaCyc_GI2F_1746_MONOMER, MPAL_RS11160, MetaCyc_GI2F_2290_MONOMER, carA, carB, MetaCyc_GI2F_2377_MONOMER, MetaCyc_GI2F_2378_MONOMER, pyrB, pyrI, MetaCyc_GI2F_2598_MONOMER, MetaCyc_GI2F_2597_MONOMER, asnB, MPAL_RS06495, gltA, MetaCyc_GI2F_863_MONOMER, MetaCyc_GI2F_1333_MONOMER, MPAL_RS02140, MPAL_RS12035, MetaCyc_GI2F_430_MONOMER, MPAL_RS11580, MetaCyc_GI2F_2379_MONOMER, argH, MetaCyc_GI2F_1105_MONOMER, MetaCyc_GI2F_1876_MONOMER, MetaCyc_GI2F_2777_MONOMER, glnA, MetaCyc_GI2F_2779_MONOMER, glmS, MetaCyc_GI2F_317_MONOMER, MetaCyc_GI2F_1262_MONOMER, MetaCyc_GI2F_2286_MONOMER, MetaCyc_GI2F_427_MONOMER